Pathway: Biosynthesis of siderophore group nonribosomal peptides - Gordonia sp. PS3
KEGG pathway gop01053
Organism: Gordonia sp. PS3 (Prokaryotes > Bacteria > Actinomycetota > Gordonia)
The steps and any description are KEGG's general ones. This genome's genes are matched to them by orthology.
Only part of this genome's gene assignments is listed here.
Class: Metabolism > Metabolism of terpenoids and polyketides

[Reactions]
- Chorismate <=> Isochorismate (R01717, EC 5.4.4.2). Catalysed by isochorismate synthase: ACE11G_02445.
- 2,3-Dihydroxybenzoate => Enterochelin. 6 ATP + 3 2,3-Dihydroxybenzoate + 3 L-Serine <=> Enterochelin + 6 AMP + 6 Diphosphate (R07644, EC 6.3.2.14). Catalysed by enterobactin synthetase component D / holo-[acyl-carrier protein] synthase: ACE11G_10325.
- Isochorismate => Salicylate. Isochorismate <=> Salicylate + Pyruvate (R06602, EC 4.2.99.21). Catalysed by salicylate synthetase: ACE11G_02050.

[Other genes on the map]
- ACE11G_02060: SidA/IucD/PvdA family monooxygenase [K04793]
